# Cardiolipin Biosynthesis CL(18:4(6Z,9Z,12Z,15Z)/14:0/16:0/22:6(4Z,7Z,10Z,13Z,16Z,19Z)) (SMP0296971)

Organism: Mus musculus
Category: Metabolite Pathway / Metabolic

## Summary
Cardiolipin (CL) is an important component of the inner mitochondrial membrane where it constitutes about 20% of the total lipid composition. It is essential for the optimal function of numerous enzymes that are involved in mitochondrial energy metabolism (Wikipedia). Cardiolipin biosynthesis occurs mainly in the mitochondria, but there also exists an alternative synthesis route for CDP-diacylglycerol that takes place in the endoplasmic reticulum. This second route may supplement this pathway. All membrane-localized enzymes are coloured dark green in the image. First, dihydroxyacetone phosphate (or glycerone phosphate) from glycolysis is used by the cytosolic enzyme glycerol-3-phosphate dehydrogenase [NAD(+)] to synthesize sn-glycerol 3-phosphate. Second, the mitochondrial outer membrane enzyme glycerol-3-phosphate acyltransferase esterifies an acyl-group to the sn-1 position of sn-glycerol 3-phosphate to form 1-acyl-sn-glycerol 3-phosphate (lysophosphatidic acid or LPA). Third, the enzyme 1-acyl-sn-glycerol-3-phosphate acyltransferase converts LPA into phosphatidic acid (PA or 1,2-diacyl-sn-glycerol 3-phosphate) by esterifying an acyl-group to the sn-2 position of the glycerol backbone. PA is then transferred to the inner mitochondrial membrane to continue cardiolipin synthesis. Fourth, magnesium-dependent phosphatidate cytidylyltransferase catalyzes the conversion of PA into CDP-diacylglycerol. Fifth, CDP-diacylglycerol--glycerol-3-phosphate 3-phosphatidyltransferase synthesizes phosphatidylglycerophosphate (PGP). Sixth, phosphatidylglycerophosphatase and protein-tyrosine phosphatase dephosphorylates PGP to form phosphatidylglycerol (PG). Last, cardiolipin synthase catalyzes the synthesis of cardiolipin by transferring a phosphatidyl group from a second CDP-diacylglycerol to PG. It requires a divalent metal cation cofactor.

## References
PMID 3027100, PMID 3755721, PMID 3015943, PMID 1721057, PMID 16682971, PMID 16141072